AGORA2 Staphylococcus aureus HI111: Glyoxylate and dicarboxylate metabolism
Organism: Staphylococcus aureus HI111
7 reactions and 9 genes.

reaction | equation | compartment | EC | gene rule | PMID
FDH: Formate Dehydrogenase | Formate + NAD+ => CO2 + NADH | cytosol | 1.2.1.2 | SW9_RS14170 or SW9_RS16885 or SW9_RS14030 | -
GCALDL: Glycoaldehyde:CO2 ligase | CO2 + glycolaldehyde => H+ + 3-hydroxypyruvate | cytosol | 4.1.1.40 | - | -
GLFRDO: glu-L[c]:ferredoxin oxidoreductase (transaminating) | Oxidized ferredoxin + 2 L-glutamate <=> 2-Oxoglutarate + Reduced ferredoxin + L-glutamine | cytosol | 1.4.7.1 | 1157002.3.2152_5.peg | -
GLXO1: Glyoxylate Oxidase | glyoxylate + H2O + NAD+ => 2 H+ + NADH + oxalate(2-) | cytosol | - | SW9_RS12325 or SW9_RS13235 | -
GLYCLTDx: Glycolate dehydrogenase (NAD) | glyoxylate + H+ + NADH => glycolate + NAD+ | cytosol | 1.1.1.26 | (SW9_RS14145 or SW9_RS06975) and (SW9_RS06975 or SW9_RS14145) | -
GLYCLTDy: Glycolate Dehydrogenase (NADP) | glyoxylate + H+ + NADPH => glycolate + NADP+ | cytosol | 1.1.1.79 | (SW9_RS06975 or SW9_RS14145) and (SW9_RS14145 or SW9_RS06975) | -
PGLYCP: Phosphoglycolate Phosphatase | 2-phosphonatoglycolate(3-) + H2O => glycolate + phosphate | cytosol | 3.1.3.18 | SW9_RS14225 | -